noradrenaline and adrenaline degradation in an organism or community that the file does not name
Subsystem of Mada106 (Talon-Jost/SynCom), a genome-scale metabolic model of an organism or community that the file does not name. It holds 58 reactions and 18 genes.

1. 2,5-dioxopentanoate:NADP+ 5-oxidoreductase, EC 1.2.1.26
   H2O + NADP + 2,5-Dioxopentanoate <-> 2 H+ + 2-Oxoglutarate + NADPH  (cytosol)
   Genes: gnl_DSMZ_unitig_0_quiver_consensus_1021411_1022826 or gnl_DSMZ_unitig_0_quiver_consensus_1032980_1034398 or gnl_DSMZ_unitig_0_quiver_consensus_1567961_1566486 or gnl_DSMZ_unitig_0_quiver_consensus_2459018_2457528 or gnl_DSMZ_unitig_0_quiver_consensus_2879809_2881311 or gnl_DSMZ_unitig_0_quiver_consensus_3071914_3070475 or gnl_DSMZ_unitig_0_quiver_consensus_3193510_3192083
   KEGG R00264; MetaNetX MNXR106443

2. Ethanol:NAD+ oxidoreductase, EC 1.1.1.1
   NAD + Ethanol <-> H+ + NADH + Acetaldehyde  (cytosol)
   Genes: gnl_DSMZ_unitig_0_quiver_consensus_2879521_2878382
   KEGG R00754; MetaNetX MNXR95725

3. Acetaldehyde:NAD+ oxidoreductase, EC 1.2.1.5
   H2O + NAD + Acetaldehyde -> 2 H+ + NADH + Acetate  (cytosol)
   Genes: gnl_DSMZ_unitig_0_quiver_consensus_1021363_1022832 or gnl_DSMZ_unitig_0_quiver_consensus_1032980_1034398 or gnl_DSMZ_unitig_0_quiver_consensus_1567961_1566486 or gnl_DSMZ_unitig_0_quiver_consensus_2459042_2457567 or gnl_DSMZ_unitig_0_quiver_consensus_2879809_2881311 or gnl_DSMZ_unitig_0_quiver_consensus_3071914_3070475
   KEGG R00710; MetaNetX MNXR95749

4. 3-aminopropanal:NAD+ oxidoreductase, EC 1.2.1.19, 1.5.1.35
   2 H+ + NADH + beta-Alanine <-> H2O + NAD + 3-Aminopropanal  (cytosol)
   Genes: gnl_DSMZ_unitig_0_quiver_consensus_1021417_1022817 or gnl_DSMZ_unitig_0_quiver_consensus_1032980_1034398 or gnl_DSMZ_unitig_0_quiver_consensus_1567961_1566486 or gnl_DSMZ_unitig_0_quiver_consensus_2459042_2457567 or gnl_DSMZ_unitig_0_quiver_consensus_2879809_2881311 or gnl_DSMZ_unitig_0_quiver_consensus_3071914_3070475
   KEGG R00904; MetaNetX MNXR95748

5. Glycerol:NAD+ oxidoreductase, EC 1.1.1.21, 1.1.1.139
   NAD + Glycerol <-> H+ + NADH + D-Glyceraldehyde  (cytosol)
   Genes: gnl_DSMZ_unitig_0_quiver_consensus_2879521_2878382 or gnl_DSMZ_unitig_0_quiver_consensus_3015558_3014731 or gnl_DSMZ_unitig_0_quiver_consensus_3145534_3146394
   KEGG R01036; MetaNetX MNXR95709

6. D-Glyceraldehyde:NAD+ oxidoreductase, EC 1.2.1.3, 1.1.1.70
   H2O + NAD + D-Glyceraldehyde -> 2 H+ + NADH + Glycerate  (cytosol)
   Genes: gnl_DSMZ_unitig_0_quiver_consensus_1021411_1022826 or gnl_DSMZ_unitig_0_quiver_consensus_1032980_1034398 or gnl_DSMZ_unitig_0_quiver_consensus_1567961_1566486 or gnl_DSMZ_unitig_0_quiver_consensus_2879809_2881311 or gnl_DSMZ_unitig_0_quiver_consensus_3071914_3070475
   KEGG R01752; MetaNetX MNXR100310

7. 4-Aminobutyraldehyde:NAD+ oxidoreductase, EC 1.2.1.3, 1.1.1.70
   H2O + NADP + 4-Aminobutanal -> 2 H+ + NADPH + GABA  (cytosol)
   Genes: gnl_DSMZ_unitig_0_quiver_consensus_1021411_1022826 or gnl_DSMZ_unitig_0_quiver_consensus_1032980_1034398 or gnl_DSMZ_unitig_0_quiver_consensus_1567961_1566486 or gnl_DSMZ_unitig_0_quiver_consensus_2879809_2881311 or gnl_DSMZ_unitig_0_quiver_consensus_3071914_3070475
   KEGG R01986; MetaNetX MNXR94991

8. Retinol:NAD+ oxidoreductase, EC 1.1.1.105
   NAD + Retinol <-> H+ + NADH + Retinal  (cytosol)
   Genes: gnl_DSMZ_unitig_0_quiver_consensus_251566_252099 or gnl_DSMZ_unitig_0_quiver_consensus_2879521_2878382
   KEGG R02124; MetaNetX MNXR103439

9. Tryptamine:oxygen oxidoreductase(deaminating)(flavin-containing), EC 1.4.3.4, 1.4.3.9
   H2O + O2 + Tryptamine -> H2O2 + NH3 + Indoleacetaldehyde  (cytosol)
   Genes: gnl_DSMZ_unitig_0_quiver_consensus_1225161_1226444
   KEGG R02173; MetaNetX MNXR104952

10. Indole-3-acetaldehyde:NAD+ oxidoreductase, EC 1.2.1.3, 1.1.1.70
   H2O + NAD + Indoleacetaldehyde <-> 2 H+ + NADH + Indoleacetate  (cytosol)
   Genes: gnl_DSMZ_unitig_0_quiver_consensus_1021411_1022826 or gnl_DSMZ_unitig_0_quiver_consensus_1032980_1034398 or gnl_DSMZ_unitig_0_quiver_consensus_1567961_1566486 or gnl_DSMZ_unitig_0_quiver_consensus_2879809_2881311 or gnl_DSMZ_unitig_0_quiver_consensus_3071914_3070475
   KEGG R02678; MetaNetX MNXR95744

11. Propane-1,3-diol:NAD+ 1-oxidoreductase, EC 1.1.1.202
   H+ + NADH + Propanal <-> NAD + Optal  (cytosol)
   Genes: gnl_DSMZ_unitig_0_quiver_consensus_2871294_2872535 or gnl_DSMZ_unitig_0_quiver_consensus_2879521_2878382
   KEGG R02377; MetaNetX MNXR95727

12. Tyramine:oxygen oxidoreductase(deaminating)(flavin-containing), EC 1.4.3.4, 1.4.3.9
   H2O + O2 + Tyramine -> H2O2 + NH3 + 4-Hydroxyphenylacetaldehyde  (cytosol)
   Genes: gnl_DSMZ_unitig_0_quiver_consensus_1225161_1226444
   KEGG R02382; MetaNetX MNXR104996

13. 4-Hydroxyphenylethanol:NAD+ oxidoreductase, EC 1.1.1.1
   NAD + Tyrosol <-> H+ + NADH + 4-Hydroxyphenylacetaldehyde  (cytosol)
   Genes: gnl_DSMZ_unitig_0_quiver_consensus_2879521_2878382
   KEGG R04304; MetaNetX MNXR108795

14. Aminoacetone:oxygen oxidoreductase(deaminating)(flavin-containing), EC 1.4.3.4, 1.4.3.9
   H2O + O2 + Aminoacetone -> H2O2 + NH3 + 2-Oxopropanal  (cytosol)
   Genes: gnl_DSMZ_unitig_0_quiver_consensus_1225161_1226444
   KEGG R02529; MetaNetX MNXR95149

15. 4-[(1R)-2-Amino-1-hydroxyethyl]-1,2-benzenediol:oxygen oxidoreductase(deaminating)(flavin-containing), EC 1.4.3.4, 1.4.3.9
   H2O + O2 + Arterenol -> H2O2 + NH3 + 3,4-Dihydroxymandelaldehyde  (cytosol)
   Genes: gnl_DSMZ_unitig_0_quiver_consensus_1225161_1226444
   KEGG R02532; MetaNetX MNXR94988

16. 3,4-Dihydroxyphenylethyleneglycol:NAD+ oxidoreductase, EC 1.1.1.1
   NAD + 3,4-Dihydroxyphenylethyleneglycol <-> H+ + NADH + 3,4-Dihydroxymandelaldehyde  (cytosol)
   Genes: gnl_DSMZ_unitig_0_quiver_consensus_2879521_2878382
   KEGG R04880; MetaNetX MNXR94833

17. 3,4-Dihydroxymandelaldehyde:NAD+ oxidoreductase, EC 1.2.1.5
   H2O + NAD + 3,4-Dihydroxymandelaldehyde <-> 2 H+ + NADH + Dihydroxymandelic acid  (cytosol)
   Genes: gnl_DSMZ_unitig_0_quiver_consensus_1021363_1022832 or gnl_DSMZ_unitig_0_quiver_consensus_1032980_1034398 or gnl_DSMZ_unitig_0_quiver_consensus_1567961_1566486 or gnl_DSMZ_unitig_0_quiver_consensus_2459042_2457567 or gnl_DSMZ_unitig_0_quiver_consensus_2879809_2881311 or gnl_DSMZ_unitig_0_quiver_consensus_3071914_3070475
   KEGG R04882; MetaNetX MNXR109188

18. 4-aminobutanal:NAD+ 1-oxidoreductase, EC 1.2.1.19, 1.5.1.35
   H2O + NAD + 4-Aminobutanal -> 2 H+ + NADH + GABA  (cytosol)
   Genes: gnl_DSMZ_unitig_0_quiver_consensus_1021417_1022817 or gnl_DSMZ_unitig_0_quiver_consensus_1032980_1034398 or gnl_DSMZ_unitig_0_quiver_consensus_1567961_1566486 or gnl_DSMZ_unitig_0_quiver_consensus_2879809_2881311 or gnl_DSMZ_unitig_0_quiver_consensus_3071914_3070475
   KEGG R02549; MetaNetX MNXR95191

19. Phenylethylalcohol:NAD+ oxidoreductase, EC 1.1.1.1
   NAD + 2-phenylethanol <-> H+ + NADH + alpha-Tolualdehyde  (cytosol)
   Genes: gnl_DSMZ_unitig_0_quiver_consensus_2879521_2878382
   KEGG R02611; MetaNetX MNXR95722

20. Phenethylamine:oxygen oxidoreductase (deaminating), EC 1.4.3.4, 1.4.3.9
   H2O + O2 + Phenethylamine -> H2O2 + NH3 + alpha-Tolualdehyde  (cytosol)
   Genes: gnl_DSMZ_unitig_0_quiver_consensus_1225161_1226444
   KEGG R02613; MetaNetX MNXR102461

21. 5-Hydroxytryptamine:oxygen oxidoreductase(deaminating)(flavin-containing), EC 1.4.3.4, 1.4.3.9
   H2O + O2 + Serotonin -> H2O2 + NH3 + 5-Hydroxyindoleacetaldehyde  (cytosol)
   Genes: gnl_DSMZ_unitig_0_quiver_consensus_1225161_1226444
   KEGG R02908; MetaNetX MNXR95082

22. 5-Hydroxyindoleacetaldehyde:NAD+ oxidoreductase, EC 1.2.1.3, 1.1.1.70
   H2O + NAD + 5-Hydroxyindoleacetaldehyde <-> 2 H+ + NADH + 5-Hydroxyindoleacetate  (cytosol)
   Genes: gnl_DSMZ_unitig_0_quiver_consensus_1021411_1022826 or gnl_DSMZ_unitig_0_quiver_consensus_1032980_1034398 or gnl_DSMZ_unitig_0_quiver_consensus_1567961_1566486 or gnl_DSMZ_unitig_0_quiver_consensus_2879809_2881311 or gnl_DSMZ_unitig_0_quiver_consensus_3071914_3070475
   KEGG R04903; MetaNetX MNXR109205

23. 4-[(1R)-1-Hydroxy-2-(methylamino)ethyl]-1,2-benzenediol:oxygen oxidoreductase(deaminating)(flavin-containing), EC 1.4.3.4, 1.4.3.9
   H2O + O2 + L-Adrenaline -> H2O2 + Methanamine + 3,4-Dihydroxymandelaldehyde  (cytosol)
   Genes: gnl_DSMZ_unitig_0_quiver_consensus_1225161_1226444
   KEGG R02919; MetaNetX MNXR107825

24. 2-Propyn-1-al:NAD+ oxidoreductase, EC 1.2.1.3, 1.1.1.70
   H2O + NAD + 2-Propyn-1-al <-> 2 H+ + NADH + Propynoate  (cytosol)
   Genes: gnl_DSMZ_unitig_0_quiver_consensus_1021411_1022826 or gnl_DSMZ_unitig_0_quiver_consensus_1032980_1034398 or gnl_DSMZ_unitig_0_quiver_consensus_1567961_1566486 or gnl_DSMZ_unitig_0_quiver_consensus_2879809_2881311 or gnl_DSMZ_unitig_0_quiver_consensus_3071914_3070475
   KEGG R02940; MetaNetX MNXR107839

25. D-Glucuronolactone:NAD+ oxidoreductase, EC 1.2.1.3, 1.1.1.70
   2 H2O + NAD + Glucurone -> 3 H+ + NADH + D-Glucarate  (cytosol)
   Genes: gnl_DSMZ_unitig_0_quiver_consensus_1021411_1022826 or gnl_DSMZ_unitig_0_quiver_consensus_1032980_1034398 or gnl_DSMZ_unitig_0_quiver_consensus_1567961_1566486 or gnl_DSMZ_unitig_0_quiver_consensus_2879809_2881311 or gnl_DSMZ_unitig_0_quiver_consensus_3071914_3070475
   KEGG R02957; MetaNetX MNXR95753

26. 4-Trimethylammoniobutanal:NAD+ 1-oxidoreductase, EC 1.2.1.47
   H2O + NAD + 4-Trimethylammoniobutanal <-> 2 H+ + NADH + gamma-butyrobetaine  (cytosol)
   Genes: gnl_DSMZ_unitig_0_quiver_consensus_1021411_1022826 or gnl_DSMZ_unitig_0_quiver_consensus_1032977_1034404 or gnl_DSMZ_unitig_0_quiver_consensus_1567967_1566525 or gnl_DSMZ_unitig_0_quiver_consensus_2459018_2457528 or gnl_DSMZ_unitig_0_quiver_consensus_2879809_2881311 or gnl_DSMZ_unitig_0_quiver_consensus_3071914_3070475 or gnl_DSMZ_unitig_0_quiver_consensus_3193510_3192083
   KEGG R03283; MetaNetX MNXR108074

27. (S)-Methylmalonate semialdehyde:NAD+ oxidoreductase, EC 1.2.1.3, 1.1.1.70
   H2O + NAD + 3-Oxo-2-methylpropanoate <-> 2 H+ + NADH + Methylmalonate  (cytosol)
   Genes: gnl_DSMZ_unitig_0_quiver_consensus_1021411_1022826 or gnl_DSMZ_unitig_0_quiver_consensus_1032980_1034398 or gnl_DSMZ_unitig_0_quiver_consensus_1567961_1566486 or gnl_DSMZ_unitig_0_quiver_consensus_2879809_2881311 or gnl_DSMZ_unitig_0_quiver_consensus_3071914_3070475

28. N-Acetylputrescine:oxygen oxidoreductase(deaminating)(flavin-containing), EC 1.4.3.4, 1.4.3.9
   H2O + O2 + N-Acetylputrescine -> H2O2 + NH3 + N4-Acetylaminobutanal  (cytosol)
   Genes: gnl_DSMZ_unitig_0_quiver_consensus_1225161_1226444
   KEGG R04025; MetaNetX MNXR95900

29. N4-Acetylaminobutanal:NAD+ oxidoreductase, EC 1.2.1.3, 1.1.1.70
   H2O + NAD + N4-Acetylaminobutanal <-> 2 H+ + NADH + 4-Acetamidobutanoate  (cytosol)
   Genes: gnl_DSMZ_unitig_0_quiver_consensus_1021411_1022826 or gnl_DSMZ_unitig_0_quiver_consensus_1032980_1034398 or gnl_DSMZ_unitig_0_quiver_consensus_1567961_1566486 or gnl_DSMZ_unitig_0_quiver_consensus_2879809_2881311 or gnl_DSMZ_unitig_0_quiver_consensus_3071914_3070475
   KEGG R05050; MetaNetX MNXR101805

30. Imidazole acetaldehyde:NAD+ oxidoreductase, EC 1.2.1.3, 1.1.1.70
   H2O + NAD + Imidazole acetaldehyde <-> 2 H+ + NADH + 4-Imidazoleacetate  (cytosol)
   Genes: gnl_DSMZ_unitig_0_quiver_consensus_1021411_1022826 or gnl_DSMZ_unitig_0_quiver_consensus_1032980_1034398 or gnl_DSMZ_unitig_0_quiver_consensus_1567961_1566486 or gnl_DSMZ_unitig_0_quiver_consensus_2879809_2881311 or gnl_DSMZ_unitig_0_quiver_consensus_3071914_3070475
   KEGG R04065; MetaNetX MNXR95745

31. 4-(2-Aminoethyl)-1,2-benzenediol:oxygen oxidoreductase(deaminating)(flavin-containing), EC 1.4.3.4, 1.4.3.9
   H2O + O2 + Dopamine -> H2O2 + NH3 + Protocatechuatealdehyde  (cytosol)
   Genes: gnl_DSMZ_unitig_0_quiver_consensus_1225161_1226444
   KEGG R04300; MetaNetX MNXR94989

32. 3,4-Dihydroxyphenylacetaldehyde:NAD+ oxidoreductase, EC 1.2.1.29
   H2O + NAD + Protocatechuatealdehyde <-> 2 H+ + NADH + Homoprotocatechuate  (cytosol)
   Genes: gnl_DSMZ_unitig_0_quiver_consensus_1021363_1022832 or gnl_DSMZ_unitig_0_quiver_consensus_1032980_1034398 or gnl_DSMZ_unitig_0_quiver_consensus_1567961_1566486 or gnl_DSMZ_unitig_0_quiver_consensus_2459042_2457567 or gnl_DSMZ_unitig_0_quiver_consensus_2879809_2881311 or gnl_DSMZ_unitig_0_quiver_consensus_3071914_3070475
   KEGG R03300; MetaNetX MNXR94831

33. N-Methylhistamine:oxygen oxidoreductase (deaminating) (copper-containing), EC 1.4.3.4, 1.4.3.9
   H2O + O2 + 3-Methylhistamine -> H2O2 + NH3 + Methylimidazoleacetaldehyde  (cytosol)
   Genes: gnl_DSMZ_unitig_0_quiver_consensus_1225161_1226444
   KEGG R04674; MetaNetX MNXR109037

34. rxn03282, EC 1.1.1.1
   NAD + 5beta-Cholestane-3alpha,7alpha,26-triol <-> H+ + NADH + 3alpha,7alpha-Dihydroxy-5beta-cholestan-26-al  (cytosol)
   Genes: gnl_DSMZ_unitig_0_quiver_consensus_2879521_2878382
   KEGG R04805; MetaNetX MNXR109129

35. 3alpha,7alpha-Dihydroxy-5beta-cholestan-26-al:NAD+ oxidoreductase, EC 1.2.1.3, 1.1.1.70
   H2O + NAD + 3alpha,7alpha-Dihydroxy-5beta-cholestan-26-al <-> 2 H+ + NADH + 3alpha,7alpha-Dihydroxy-5beta-cholestanate  (cytosol)
   Genes: gnl_DSMZ_unitig_0_quiver_consensus_1021411_1022826 or gnl_DSMZ_unitig_0_quiver_consensus_1032980_1034398 or gnl_DSMZ_unitig_0_quiver_consensus_1567961_1566486 or gnl_DSMZ_unitig_0_quiver_consensus_2879809_2881311 or gnl_DSMZ_unitig_0_quiver_consensus_3071914_3070475
   KEGG R04506; MetaNetX MNXR108934

36. 3-Methoxytyramine:oxygen oxidoreductase (deaminating) (copper-containing), EC 1.4.3.4, 1.4.3.9
   H2O + O2 + 3-Methoxytyramine -> H2O2 + NH3 + 3-Methoxy-4-hydroxyphenylacetaldehyde  (cytosol)
   Genes: gnl_DSMZ_unitig_0_quiver_consensus_1225161_1226444
   KEGG R04890; MetaNetX MNXR94931

37. L-Normetanephrine:oxygen oxidoreductase (deaminating) (copper-containing), EC 1.4.3.4, 1.4.3.9
   H2O + O2 + L-Normetanephrine -> H2O2 + NH3 + 3-Methoxy-4-hydroxyphenylglycolaldehyde  (cytosol)
   Genes: gnl_DSMZ_unitig_0_quiver_consensus_1225161_1226444
   KEGG R04893; MetaNetX MNXR109198

38. 3-Methoxy-4-hydroxyphenylglycolaldehyde:NAD+ oxidoreductase, EC 1.2.1.5
   H2O + NAD + 3-Methoxy-4-hydroxyphenylglycolaldehyde <-> 2 H+ + NADH + Vanillylmandelic acid  (cytosol)
   Genes: gnl_DSMZ_unitig_0_quiver_consensus_1021363_1022832 or gnl_DSMZ_unitig_0_quiver_consensus_1032980_1034398 or gnl_DSMZ_unitig_0_quiver_consensus_1567961_1566486 or gnl_DSMZ_unitig_0_quiver_consensus_2459042_2457567 or gnl_DSMZ_unitig_0_quiver_consensus_2879809_2881311 or gnl_DSMZ_unitig_0_quiver_consensus_3071914_3070475
   KEGG R04891; MetaNetX MNXR109196

39. L-Metanephrine:oxygen oxidoreductase (deaminating) (flavin-containing), EC 1.4.3.4, 1.4.3.9
   H2O + O2 + L-Metanephrine -> H2O2 + Methanamine + 3-Methoxy-4-hydroxyphenylglycolaldehyde  (cytosol)
   Genes: gnl_DSMZ_unitig_0_quiver_consensus_1225161_1226444
   KEGG R04894; MetaNetX MNXR109199

40. 3-Hydroxykynurenamine:oxygen oxidoreductase(deaminating)(flavin-containing), EC 1.4.3.4, 1.4.3.9
   O2 + 3-Hydroxykynurenamine -> H2O2 + NH3 + Quinoline-4,8-diol  (cytosol)
   Genes: gnl_DSMZ_unitig_0_quiver_consensus_1225161_1226444
   KEGG R04907; MetaNetX MNXR94907

41. 5-Hydroxykynurenamine:oxygen oxidoreductase(deaminating)(flavin-containing), EC 1.4.3.4, 1.4.3.9
   O2 + 5-Hydroxykynurenamine -> H2O2 + NH3 + Quinoline-4,6-diol  (cytosol)
   Genes: gnl_DSMZ_unitig_0_quiver_consensus_1225161_1226444

42. Chloroacetaldehyde:NAD+ oxidoreductase, EC 1.2.1.3, 1.1.1.70
   H2O + NAD + 2-Chloroethanal <-> 2 H+ + NADH + Chloroacetic acid  (cytosol)
   Genes: gnl_DSMZ_unitig_0_quiver_consensus_1021411_1022826 or gnl_DSMZ_unitig_0_quiver_consensus_1032980_1034398 or gnl_DSMZ_unitig_0_quiver_consensus_1567961_1566486 or gnl_DSMZ_unitig_0_quiver_consensus_2879809_2881311 or gnl_DSMZ_unitig_0_quiver_consensus_3071914_3070475
   KEGG R05286; MetaNetX MNXR109457

43. 3-Methylbutanol:NAD(P) oxidoreductase, EC 1.1.1.1
   NAD + Isoamyl alcohol <-> H+ + NADH + 3-Methylbutanal  (cytosol)
   Genes: gnl_DSMZ_unitig_0_quiver_consensus_2879521_2878382
   MetaNetX MNXR95720

44. Aldehyde:NAD+ oxidoreductase, EC 1.2.1.3, 1.1.1.70
   H2O + NAD + Perillaldehyde <-> 2 H+ + NADH + Perillic acid  (cytosol)
   Genes: gnl_DSMZ_unitig_0_quiver_consensus_1021411_1022826 or gnl_DSMZ_unitig_0_quiver_consensus_1032980_1034398 or gnl_DSMZ_unitig_0_quiver_consensus_1567961_1566486 or gnl_DSMZ_unitig_0_quiver_consensus_2879809_2881311 or gnl_DSMZ_unitig_0_quiver_consensus_3071914_3070475
   KEGG R06366; MetaNetX MNXR110183

45. 1-hydroxymethylnaphthalene:NAD+ oxidoreductase, EC 1.1.1.1
   NAD + 1-Naphthalenemethanol <-> H+ + NADH + 1-Naphthaldehyde  (cytosol)
   Genes: gnl_DSMZ_unitig_0_quiver_consensus_2879521_2878382
   KEGG R06917; MetaNetX MNXR110642

46. (2-naphthyl)methanol:NAD+ oxidoreductase, EC 1.1.1.1
   NAD + (2-Naphthyl)methanol <-> H+ + NADH + 2-Naphthaldehyde  (cytosol)
   Genes: gnl_DSMZ_unitig_0_quiver_consensus_2879521_2878382
   KEGG R06927; MetaNetX MNXR110652

47. Trichloroethanol:NAD+ oxidoreductase, EC 1.1.1.1
   H+ + NADH + Chloral hydrate -> H2O + NAD + Trichloroethanol  (cytosol)
   Genes: gnl_DSMZ_unitig_0_quiver_consensus_2879521_2878382
   KEGG R07105; MetaNetX MNXR110813

48. 1-octanal dehydrogenase (NAD+), EC 1.2.1.3, 1.1.1.70
   H2O + NAD + octanal <-> 2 H+ + NADH + octanoate  (cytosol)
   Genes: gnl_DSMZ_unitig_0_quiver_consensus_1021411_1022826 or gnl_DSMZ_unitig_0_quiver_consensus_1032980_1034398 or gnl_DSMZ_unitig_0_quiver_consensus_1567961_1566486 or gnl_DSMZ_unitig_0_quiver_consensus_2879809_2881311 or gnl_DSMZ_unitig_0_quiver_consensus_3071914_3070475
   MetaNetX MNXR95760

49. fatty aldehyde dehydrogenase, EC 1.2.1.3, 1.1.1.70
   H2O + NAD + 1-Octanal <-> 2 H+ + NADH + octanoate  (cytosol)
   Genes: gnl_DSMZ_unitig_0_quiver_consensus_1021411_1022826 or gnl_DSMZ_unitig_0_quiver_consensus_1032980_1034398 or gnl_DSMZ_unitig_0_quiver_consensus_1567961_1566486 or gnl_DSMZ_unitig_0_quiver_consensus_2879809_2881311 or gnl_DSMZ_unitig_0_quiver_consensus_3071914_3070475

50. alcophosphamide:NAD+ oxidoreductase, EC 1.1.1.1
   H+ + NADH + Aldophosphamide <-> NAD + Alcophosphamide  (cytosol)
   Genes: gnl_DSMZ_unitig_0_quiver_consensus_2879521_2878382
   KEGG R08281; MetaNetX MNXR111836

51. 2-phenyl-1,3-propanediol monocarbamate:NAD+ oxidoreductase, EC 1.1.1.1
   NAD + 2-Phenyl-1,3-propanediol monocarbamate <-> H+ + NADH + 3-Carbamoyl-2-phenylpropionaldehyde  (cytosol)
   Genes: gnl_DSMZ_unitig_0_quiver_consensus_2879521_2878382
   KEGG R08306; MetaNetX MNXR111858

52. 4-hydroxy-5-phenyltetrahydro-1,3-oxazin-2-one:NAD+ oxidoreductase, EC 1.1.1.1
   NAD + 4-Hydroxy-5-phenyltetrahydro-1,3-oxazin-2-one <-> H+ + NADH + 5-Phenyl-1,3-oxazinane-2,4-dione  (cytosol)
   Genes: gnl_DSMZ_unitig_0_quiver_consensus_2879521_2878382
   KEGG R08310; MetaNetX MNXR111862

53. didemethylcitalopram:oxygen oxidoreductase(deaminating)(flavin-containing), EC 1.4.3.4, 1.4.3.9
   H2O + O2 + Didemethylcitalopram -> H2O2 + NH3 + Citalopram aldehyde  (cytosol)
   Genes: gnl_DSMZ_unitig_0_quiver_consensus_1225161_1226444
   KEGG R08348; MetaNetX MNXR97217

54. Citalopram:oxygen oxidoreductase(deaminating)(flavin-containing), EC 1.4.3.4, 1.4.3.9
   H2O + O2 + Citalopram -> H2O2 + Citalopram aldehyde + (CH3)2NH  (cytosol)
   Genes: gnl_DSMZ_unitig_0_quiver_consensus_1225161_1226444
   KEGG R08346; MetaNetX MNXR111897

55. Demethylcitalopram:oxygen oxidoreductase(deaminating)(flavin-containing), EC 1.4.3.4, 1.4.3.9
   H2O + O2 + Demethylcitalopram -> H2O2 + Methanamine + Citalopram aldehyde  (cytosol)
   Genes: gnl_DSMZ_unitig_0_quiver_consensus_1225161_1226444
   KEGG R08347; MetaNetX MNXR111898

56. trans-3-Chloro-2-propene-1-ol:NAD+ oxidoreductase, EC 1.1.1.1
   NAD + trans-3-Chloro-2-propene-1-ol <-> H+ + NADH + 3-Chloroallyl aldehyde  (cytosol)
   Genes: gnl_DSMZ_unitig_0_quiver_consensus_2879521_2878382
   KEGG R05233; MetaNetX MNXR109409

57. cis-3-Chloro-2-propene-1-ol:NAD+ oxidoreductase, EC 1.1.1.1
   NAD + cis-3-Chloro-2-propene-1-ol <-> H+ + NADH + cis-3-Chloroallyl aldehyde  (cytosol)
   Genes: gnl_DSMZ_unitig_0_quiver_consensus_2879521_2878382
   KEGG R05234; MetaNetX MNXR109410

58. 3-Butyn-1-al:NAD+ oxidoreductase, EC 1.2.1.3, 1.1.1.70
   H2O + NAD + 3-Butyn-1-al <-> 2 H+ + NADH + 3-Butynoate  (cytosol)
   Genes: gnl_DSMZ_unitig_0_quiver_consensus_1021411_1022826 or gnl_DSMZ_unitig_0_quiver_consensus_1032980_1034398 or gnl_DSMZ_unitig_0_quiver_consensus_1567961_1566486 or gnl_DSMZ_unitig_0_quiver_consensus_2879809_2881311 or gnl_DSMZ_unitig_0_quiver_consensus_3071914_3070475